Path2Models BMID000000141569: Terpenoid backbone biosynthesis
Organism: Fervidobacterium pennivorans (strain DSM 9078 / Ven5)
17 reactions and 14 genes.
The model assigns no subsystems; reactions are grouped by the KEGG pathway of their KEGG reaction, so a group may be only a fragment of its pathway. Arrows are two-way because the pipeline did not curate directions.

- CoA + acetoacetyl-CoA(4-) <=> 2 acetyl-CoA(4-) in the intracellular. Acetyl-CoA:acetyl-CoA C-acetyltransferase (EC 2.3.1.16, 2.3.1.9), encoded by Ferpe_0219.
- H(+) + pyruvate + D-glyceraldehyde 3-phosphate <=> CO(2) + 1-deoxy-D-xylulose 5-phosphate(2-) in the intracellular. 1-Deoxy-D-xylulose-5-phosphate pyruvate-lyase (carboxylating) (EC 2.2.1.7), encoded by Ferpe_0053.
- H(+) + NADPH + 1-deoxy-D-xylulose 5-phosphate(2-) <=> 2-C-methyl-D-erythritol 4-phosphate(2-) + NADP(+) in the intracellular. 1-Deoxy-D-xylulose-5-phosphate isomeroreductase (EC 1.1.1.267), encoded by Ferpe_0696 or Ferpe_1302.
- H(+) + diphosphate(3-) + 4-CDP-2-C-methyl-D-erythritol(2-) <=> H(+) + 2-C-methyl-D-erythritol 4-phosphate(2-) + CTP(3-) in the intracellular. CTP: 2-C-Methyl-D-erythritol 4-phosphate cytidylyltransferase (EC 2.7.7.60), encoded by Ferpe_0605.
- Dimethylallyl diphosphate + H2O + NADP(+) <=> H(+) + NADPH + 1-hydroxy-2-methyl-2-(E)-butenyl 4-diphosphate in the intracellular. dimethyallyl diphosphate:NADP+ oxidoreductase (EC 1.17.1.2), encoded by Ferpe_1885.
- H(+) + 2-C-methyl-D-erythritol 2,4-cyclic diphosphate(2-) + 2 reduced ferredoxin <=> 2 oxidized ferredoxin + H2O + 1-hydroxy-2-methyl-2-(E)-butenyl 4-diphosphate in the intracellular. (E)-4-hydroxy-3-methylbut-2-en-1-yl-diphosphate:oxidized ferredoxin oxidoreductase (hydrating) (EC 1.17.7.1), encoded by Ferpe_0698 or Ferpe_1300.
- Dimethylallyl diphosphate + H2O + NAD(+) <=> H(+) + NADH(2-) + 1-hydroxy-2-methyl-2-(E)-butenyl 4-diphosphate in the intracellular. R08210 (EC 1.17.1.2), encoded by Ferpe_1885.
- H2O + NADP(+) + Isopentenyl diphosphate <=> H(+) + NADPH + 1-hydroxy-2-methyl-2-(E)-butenyl 4-diphosphate in the intracellular. isopentenyl-diphosphate:NAD(P)+ oxidoreductase (EC 1.17.1.2), encoded by Ferpe_1885.
- H2O + NAD(+) + Isopentenyl diphosphate <=> H(+) + NADH(2-) + 1-hydroxy-2-methyl-2-(E)-butenyl 4-diphosphate in the intracellular. isopentenyl-diphosphate:NAD+ oxidoreductase (EC 1.17.1.2), encoded by Ferpe_1885.
- H(+) + 4-CDP-2-C-methyl-D-erythritol 2-phosphate + ADP <=> 4-CDP-2-C-methyl-D-erythritol(2-) + ATP in the intracellular. ATP:4-(Cytidine 5'-diphospho)-2-C-methyl-D-erythritol 2-phosphotransferase (EC 2.7.1.148), encoded by Ferpe_1973.
- 4-CDP-2-C-methyl-D-erythritol 2-phosphate <=> 2-C-methyl-D-erythritol 2,4-cyclic diphosphate(2-) + CMP in the intracellular. 2-Phospho-4-(cytidine 5'-diphospho)-2-C-methyl-D-erythritol CMP-lyase (cyclizing) (EC 4.6.1.12), encoded by Ferpe_0067.
- Dimethylallyl diphosphate + Isopentenyl diphosphate <=> Geranyl diphosphate + diphosphate(3-) in the intracellular. GPPSYN-RXN (EC 2.5.1.1, 2.5.1.10, 2.5.1.29), encoded by Ferpe_0212.
- Geranyl diphosphate + Isopentenyl diphosphate <=> diphosphate(3-) + Farnesyl diphosphate in the intracellular. Geranyl-diphosphate:isopentenyl-diphosphate geranyltrans-transferase (EC 2.5.1.1, 2.5.1.10, 2.5.1.29), encoded by Ferpe_0212.
- Farnesyl diphosphate + 8 Isopentenyl diphosphate <=> 8 diphosphate(3-) + Undecaprenyl diphosphate in the intracellular. (2E,6E)-farnesyl-diphosphate:isopentenyl-diphosphate cistransferase (adding 8 isopentenyl units) (EC 2.5.1.31), encoded by Ferpe_0069.
- Farnesyl diphosphate + Isopentenyl diphosphate <=> diphosphate(3-) + Geranylgeranyl diphosphate in the intracellular. trans,trans-Farnesyl-diphosphate:isopentenyl-diphosphate farnesyltranstransferase (EC 2.5.1.29), encoded by Ferpe_0212.
- Farnesyl diphosphate + 4 Isopentenyl diphosphate <=> 4 diphosphate(3-) + all-trans-Heptaprenyl diphosphate in the intracellular. (2E,6E)-farnesyl-diphosphate:isopentenyl-diphosphate farnesyltranstransferase (adding 4 isopentenyl units) (EC 2.5.1.30), encoded by Ferpe_0041.
- H2O + S-Farnesyl protein <=> a peptide + Protein C-terminal S-farnesyl-L-cysteine in the intracellular. CAAX protease (EC 3.4.22.-, 3.4.24.84), encoded by Ferpe_1688.

Genes: Ferpe_0219, Ferpe_0053, Ferpe_0696, Ferpe_1302, Ferpe_0605, Ferpe_1973, Ferpe_0067, Ferpe_0698, Ferpe_1300, Ferpe_1885, Ferpe_0212, Ferpe_0069, Ferpe_0041, Ferpe_1688